AGORA2 Enterobacter cloacae subsp cloacae GS1: ROS detoxification
Organism: Enterobacter cloacae subsp cloacae GS1
3 reactions and 5 genes.

reaction | equation | compartment | EC | gene rule | PMID
SPODM: Superoxide Dismutase | 2 H+ + 2 superoxide → Hydrogen peroxide + O2 | cytosol | 1.15.1.1 | PGS1_18574 or PGS1_04605 or PGS1_04555 | -
THIORDXi: hydrogen peroxide reductase (thioredoxin) | Hydrogen peroxide + Reduced thioredoxin → 2 H2O + Oxidized thioredoxin | cytosol | 1.11.1.7 | PGS1_23130 | -
r0010: Hydrogen-Peroxide:Hydrogen-Peroxide Oxidoreductase Ec:1.11.1.6 | 2 Hydrogen peroxide → 2 H2O + O2 | cytosol | 1.11.1.6 | PGS1_18729 | -